One subsystem of Opitutus_sp_GAS368 (AuReMe/HoloInteract), a genome-scale metabolic model of Opitutus sp. GAS368: 4 reactions and 4 genes.

reaction | equation | compartment | EC | gene rule | PMID
acyl-CoA carboxylase subunit beta | ATP + propanoyl-CoA + hydrogencarbonate <=> H+ + (S)-methylmalonyl-CoA + phosphate + ADP | cytosol | - | BLU29_RS12965 | -
carbonate dehydratase | hydrogencarbonate + H+ <=> CO2 + H2O | cytosol | - | BLU29_RS01460 | -
acetyl-CoA carboxylase biotin carboxylase subunit | hydrogencarbonate + a [biotin carboxyl-carrier-protein dimer]-N6-biotinyl-L-lysine + ATP => phosphate + a [carboxyl-carrier protein dimer]-N6-carboxybiotinyl-L-lysine + ADP + H+ | cytosol | - | BLU29_RS12070 | -
acetyl-CoA carboxylase, carboxyltransferase subunit beta | acetyl-CoA + a [carboxyl-carrier protein dimer]-N6-carboxybiotinyl-L-lysine => malonyl-CoA + a [biotin carboxyl-carrier-protein dimer]-N6-biotinyl-L-lysine | cytosol | - | BLU29_RS14315 | -

Subsystem: 3-hydroxypropanoate cycle